A KEGG organism pathway
Organism: Chryseobacterium sp. POL2 (Prokaryotes > Bacteria > Bacteroidota > Chryseobacterium)
The steps and any description are KEGG's general ones. This genome's genes are matched to them by orthology.
Only part of this genome's gene assignments is listed here.

[Reactions]
  L-Serine <=> O-Acetyl-L-serine. L-Serine + Acetyl-CoA <=> O-Acetyl-L-serine + CoA (R00586, EC 2.3.1.30). Catalysed by serine O-acetyltransferase: G6R40_11000.
  O-Phospho-L-serine <=> 3-Phosphonooxypyruvate. O-Phospho-L-serine + 2-Oxoglutarate <=> 3-Phosphonooxypyruvate + L-Glutamate (R04173, EC 2.6.1.52). Catalysed by phosphoserine aminotransferase: serC (G6R40_14465).

Name of this pathway: Cysteine and methionine metabolism - Chryseobacterium sp. POL2
KEGG pathway chrp00270
Class: Metabolism > Amino acid metabolism
